Cardiolipin Biosynthesis CL(18:1(9Z)/22:5(7Z,10Z,13Z,16Z,19Z)/20:3(11Z,14Z,17Z)/22:6(4Z,7Z,10Z,13Z,16Z,19Z)) (PW217886)

Organism: Homo sapiens
Category: Metabolic

Description
Cardiolipin (CL) is an important component of the inner mitochondrial membrane where it constitutes about 20% of the total lipid composition. It is essential for the optimal function of numerous enzymes that are involved in mitochondrial energy metabolism (Wikipedia). Cardiolipin biosynthesis occurs mainly in the mitochondria, but there also exists an alternative synthesis route for CDP-diacylglycerol that takes place in the endoplasmic reticulum. This second route may supplement this pathway. All membrane-localized enzymes are coloured dark green in the image. First, dihydroxyacetone phosphate (or glycerone phosphate) from glycolysis is used by the cytosolic enzyme glycerol-3-phosphate dehydrogenase [NAD(+)] to synthesize sn-glycerol 3-phosphate. Second, the mitochondrial outer membrane enzyme glycerol-3-phosphate acyltransferase esterifies an acyl-group to the sn-1 position of sn-glycerol 3-phosphate to form 1-acyl-sn-glycerol 3-phosphate (lysophosphatidic acid or LPA). Third, the enzyme 1-acyl-sn-glycerol-3-phosphate acyltransferase converts LPA into phosphatidic acid (PA or 1,2-diacyl-sn-glycerol 3-phosphate) by esterifying an acyl-group to the sn-2 position of the glycerol backbone. PA is then transferred to the inner mitochondrial membrane to continue cardiolipin synthesis. Fourth, magnesium-dependent phosphatidate cytidylyltransferase catalyzes the conversion of PA into CDP-diacylglycerol. Fifth, CDP-diacylglycerol--glycerol-3-phosphate 3-phosphatidyltransferase synthesizes phosphatidylglycerophosphate (PGP). Sixth, phosphatidylglycerophosphatase and protein-tyrosine phosphatase dephosphorylates PGP to form phosphatidylglycerol (PG). Last, cardiolipin synthase catalyzes the synthesis of cardiolipin by transferring a phosphatidyl group from a second CDP-diacylglycerol to PG. It requires a divalent metal cation cofactor.

Reactions among these elements
1. Dihydroxyacetone phosphate + NADH => Glycerol 3-phosphate + NAD; catalysed by Glycerol-3-phosphate dehydrogenase [NAD(+)], cytoplasmic (GPD1)
2. Oleoyl-CoA + Glycerol 3-phosphate => Coenzyme A + LysoPA(18:1(9Z)/0:0); catalysed by Glycerol-3-phosphate acyltransferase (GPAM), glycerol-3-phosphate acyltransferase
3. LysoPA(18:1(9Z)/0:0) + Clupanodonoyl-CoA => PA(18:1(9Z)/22:5(7Z,10Z,13Z,16Z,19Z)) + Coenzyme A; catalysed by 1-Acyl-sn-glycerol-3-phosphate acyltransferase epsilon (AGPAT5)
4. Cytidine triphosphate + PA(18:1(9Z)/22:5(7Z,10Z,13Z,16Z,19Z)) => Pyrophosphate + CDP-DG(18:1(9Z)/22:5(7Z,10Z,13Z,16Z,19Z)); catalysed by Phosphatidate cytidylyltransferase 2 (CDS2)
5. CDP-DG(18:1(9Z)/22:5(7Z,10Z,13Z,16Z,19Z)) + Glycerol 3-phosphate => PGP(18:1(9Z)/22:5(7Z,10Z,13Z,16Z,19Z)) + Cytidine monophosphate; catalysed by CDP-diacylglycerol--glycerol-3-phosphate 3-phosphatidyltransferase, mitochondrial (PGS1)

Proteins
Glycerol-3-phosphate dehydrogenase [NAD(+)], cytoplasmic (GPD1, P21695); 1-Acyl-sn-glycerol-3-phosphate acyltransferase epsilon (AGPAT5, Q9NUQ2); Phosphatidate cytidylyltransferase 2 (CDS2, O95674); CDP-diacylglycerol--glycerol-3-phosphate 3-phosphatidyltransferase, mitochondrial (PGS1, Q32NB8); Phosphatidylglycerophosphatase and protein-tyrosine phosphatase 1 (PTPMT1, Q8WUK0); Cardiolipin synthase (CRLS1, Q9UJA2); Glycerol-3-phosphate acyltransferase

Genes in the diagram
GPAM

Metabolites
CDP-DG(18:1(9Z)/22:5(7Z,10Z,13Z,16Z,19Z)); Clupanodonoyl-CoA; Coenzyme A; Cytidine monophosphate; Cytidine triphosphate; Dihydroxyacetone phosphate; Glycerol 3-phosphate; Hydrogen Ion; LysoPA(18:1(9Z)/0:0); NAD; NADH; Oleoyl-CoA; PA(18:1(9Z)/22:5(7Z,10Z,13Z,16Z,19Z)); PG(16:0/16:0); PGP(18:1(9Z)/22:5(7Z,10Z,13Z,16Z,19Z)); Phosphate; Pyrophosphate; Water

References
PMID 16678169, PMID 21173190, PMID 22409430, PMID 16460752